A KEGG organism pathway
Organism: Pseudomonas sp. MM213 (Prokaryotes > Bacteria > other Gammaproteobacteria > Pseudomonas)
Genes are placed on KEGG's reference pathway by orthology. The organism may not use every step.
Only part of this genome's gene assignments is listed here.

Reactions:
  5-Aminopentanoate <=> 5-Oxopentanoate. 5-Aminopentanoate + 2-Oxoglutarate <=> 5-Oxopentanoate + L-Glutamate (R02274, EC 2.6.1.48). Catalysed by 4-aminobutyrate aminotransferase / (S)-3-amino-2-methylpropionate transaminase / 5-aminovalerate transaminase: gabT (K5R88_08150).
  Glutarate => Glutaryl-CoA. Glutarate + Succinyl-CoA <=> Glutaryl-CoA + Succinate (R13035, EC 2.8.3.-). Catalysed by glutaryl-CoA transferase: K5R88_21570.
  Glutaryl-CoA => Crotonoyl-CoA. Glutaryl-CoA + Electron-transferring flavoprotein <=> Crotonoyl-CoA + Reduced electron-transferring flavoprotein + CO2 (R02488, EC 1.3.8.6). Catalysed by glutaryl-CoA dehydrogenase: K5R88_21565.
  Crotonoyl-CoA => (S)-3-Hydroxybutanoyl-CoA. (S)-3-Hydroxybutanoyl-CoA <=> Crotonoyl-CoA + H2O (R03026, EC 4.2.1.17). Catalysed by 3-hydroxyacyl-CoA dehydrogenase / enoyl-CoA hydratase / 3-hydroxybutyryl-CoA epimerase: K5R88_30010; 3-hydroxyacyl-CoA dehydrogenase / enoyl-CoA hydratase / 3-hydroxybutyryl-CoA epimerase / enoyl-CoA isomerase: fadB (K5R88_00085).
  (S)-3-Hydroxybutanoyl-CoA <=> Acetoacetyl-CoA. (S)-3-Hydroxybutanoyl-CoA + NAD+ <=> Acetoacetyl-CoA + NADH + H+ (R01975, EC 1.1.1.35). Catalysed by 3-hydroxyacyl-CoA dehydrogenase / enoyl-CoA hydratase / 3-hydroxybutyryl-CoA epimerase: K5R88_30010; 3-hydroxyacyl-CoA dehydrogenase / enoyl-CoA hydratase / 3-hydroxybutyryl-CoA epimerase / enoyl-CoA isomerase: fadB.
  Acetoacetyl-CoA => Acetyl-CoA. 2 Acetyl-CoA <=> CoA + Acetoacetyl-CoA (R00238, EC 2.3.1.9). Catalysed by acetyl-CoA C-acetyltransferase: K5R88_05095.
  [Dihydrolipoyllysine-residue succinyltransferase] S-glutaryldihydrolipoyllysine => Glutaryl-CoA. Glutaryl-CoA + Enzyme N6-(dihydrolipoyl)lysine <=> CoA + [Dihydrolipoyllysine-residue succinyltransferase] S-glutaryldihydrolipoyllysine (R02571, EC 2.3.1.61). Catalysed by 2-oxoglutarate dehydrogenase E2 component (dihydrolipoamide succinyltransferase): odhB (K5R88_29480).
  Enzyme N6-(dihydrolipoyl)lysine => Enzyme N6-(lipoyl)lysine. Enzyme N6-(dihydrolipoyl)lysine + NAD+ <=> Enzyme N6-(lipoyl)lysine + NADH + H+ (R07618, EC 1.8.1.4). Catalysed by dihydrolipoyl dehydrogenase: lpdA (K5R88_03980), lpdA (K5R88_20875), lpdA (K5R88_29485).

Name of this pathway: Lysine degradation - Pseudomonas sp. MM213
KEGG pathway psmd00310
Class: Metabolism > Amino acid metabolism
